A KEGG organism pathway
Organism: Haloprofundus sp. MHR1 (Prokaryotes > Archaea > Methanobacteriota > Haloprofundus)
The steps and any description are KEGG's general ones. This genome's genes are matched to them by orthology.

Reactions:
* Nitrite => Ammonia. Ammonia + 2 H2O + 6 Oxidized ferredoxin <=> Nitrite + 6 Reduced ferredoxin + 6 H+ (R00790, EC 1.7.7.1). Catalysed by ferredoxin-nitrite reductase: FCF25_00575.

Name of this pathway: Nitrogen cycle - Haloprofundus sp. MHR1
KEGG pathway halm01310
Class: Pathway map
